329854.0 (lanl/friendlyNets): Porphyrin and chlorophyll metabolism
Organism: Bacteroides intestinalis
32 reactions and 17 genes.
The model file names no subsystems; reactions are grouped by the subsystem or pathway that their identifiers have in BiGG, VMH, KEGG or MetaCyc, so a group may be only a fragment of its pathway.

reaction | equation | compartment | EC | gene rule | PMID
rxn03535_c0: ATP:cob(I)yrinic acid-a,c-diamide Cobeta-adenosyltransferase | Cob(I)yrinate diamide + ATP + H+ => Triphosphate + Adenosyl cobyrinate diamide | cytosol | 2.5.1.17 | UCB38978.1 or UCB41253.1 | -
rxn03540_c0: adenosylcobyric acid synthase (glutamine-hydrolysing) | 4 H2O + 4 ATP + 4 L-Glutamine + Adenosyl cobyrinate diamide => 4 ADP + 4 Phosphate + 4 L-Glutamate + 4 H+ + Adenosylcobyric acid | cytosol | 6.3.5.10 | UCB38974.1 | -
rxn06937_c0: L-Glutamate:tRNA(Glu) ligase (AMP-forming) | tRNA-Glu + ATP + L-Glutamate => L-Glutamyl-tRNA-Glu + PPi + AMP + H+ | cytosol | 6.1.1.17, 6.1.1.24 | UCB41285.1 | -
rxn04384_c0: adenosylcobyric acid:(R)-1-aminopropan-2-yl phosphate ligase | (R)-1-Aminopropan-2-yl phosphate + Adenosylcobyric acid + ATP => Adenosyl cobinamide phosphate + ADP + Phosphate + H+ | cytosol | 6.3.1.10 | UCB38972.1 | -
rxn03537_c0: Adenosyl cobinamide phosphate guanyltransferase | GTP + Adenosyl cobinamide phosphate => Adenosylcobinamide-GDP + PPi + H+ | cytosol | 2.7.7.62 | UCB38966.1 | -
rxn03538_c0: Adenosylcobalamin 5'-phosphate synthase | alpha-Ribazole + Adenosylcobinamide-GDP <=> Calomide + H+ + GMP | cytosol | 2.7.8.26 | UCB38968.1 | -
rxn05054_c0: adenosylcobyric acid:(R)-1-aminopropan-2-ol ligase (ADP-forming) | 1-Aminopropan-2-ol + ATP + Adenosylcobyric acid => ADP + Phosphate + H+ + Adenosyl cobinamide | cytosol | 6.3.1.10 | UCB38972.1 | -
rxn03536_c0: Adenosyl cobinamide kinase | Adenosyl cobinamide + ATP => ADP + H+ + Adenosyl cobinamide phosphate | cytosol | 2.7.1.156 | UCB38966.1 | -
rxn04413_c0: rxn04413 | GTP + Adenosyl cobinamide => GDP + H+ + Adenosyl cobinamide phosphate | cytosol | 2.7.1.156 | UCB38966.1 | -
rxn04385_c0: L-threonine-O-3-phosphate carboxy-lyase | L-Threonine phosphate + H+ => CO2 + (R)-1-Aminopropan-2-yl phosphate | cytosol | 4.1.1.81 | UCB38973.1 | -
rxn05029_c0: ATP:cobinamide Cobeta-adenosyltransferase | Cobinamide + ATP + H+ => Triphosphate + Adenosyl cobinamide | cytosol | 2.5.1.17 | UCB38978.1 or UCB41253.1 | -
rxn01084_c0: ATP:cob(I)alamin Co-beta-adenosyltransferase | ATP + Cbl => Calomide + Triphosphate | cytosol | 2.5.1.17 | UCB38978.1 or UCB41253.1 | -
rxn02897_c0: Nicotinate-nucleotide:dimethylbenzimidazole phospho-D-ribosyltransferase | Dimethylbenzimidazole + Nicotinate ribonucleotide <=> H+ + Niacin + alpha-Ribazole 5'-phosphate | cytosol | 2.4.2.21 | UCB38967.1 | -
rxn03150_c0: alpha-ribazole 5-phosphate phosphatase | alpha-Ribazole 5'-phosphate + H2O => alpha-Ribazole + Phosphate | cytosol | 3.1.3.73 | UCB38969.1 | -
rxn04047_c0: precorrin-3B C17-methyltransferase | Cobalt-precorrin 3 + S-Adenosyl-L-methionine <=> S-Adenosyl-homocysteine + Cobalt-precorrin 4 | cytosol | 2.1.1.131 | UCB38986.1 | -
rxn04048_c0: cobalt-precorrin-4 methyltransferase | S-Adenosyl-L-methionine + Cobalt-precorrin 4 <=> S-Adenosyl-homocysteine + Cobalt-precorrin 5 + H+ | cytosol | 2.1.1.133 | UCB38988.1 | -
rxn07587_c0: S-adenosyl-L-methionine:cobalt-precorrin-5B (C1)-methyltransferase | S-Adenosyl-L-methionine + Cobalt-precorrin 5B <=> Cobalt-precorrin 6 + S-Adenosyl-homocysteine + H+ | cytosol | 2.1.1.195 | UCB38989.1 | -
rxn07588_c0: rxn07588 | Cobalt-precorrin 6B + S-Adenosyl-L-methionine <=> S-Adenosyl-homocysteine + H+ + Cobalt-precorrin 7 | cytosol | 2.1.1.-, 2.1.1.132 | UCB38987.1 | -
rxn39860_c0: S-adenosyl-L-methionine:cobalt-precorrin-7 C5-methyltransferase | S-Adenosyl-L-methionine + Cobalt-precorrin 7 <=> S-Adenosyl-homocysteine + H+ + Cobalt-precorrin 8 | cytosol | 2.1.1.289 | UCB38987.1 | -
rxn14270_c0: S-adenosyl-L-methionine:cobalt-factor-II C20-methyltransferase | S-Adenosyl-L-methionine + Cobalt-precorrin 2 <=> Cobalt-factor III + S-Adenosyl-homocysteine + H+ | cytosol | 2.1.1.151 | UCB38999.1 | -
rxn04052_c0: precorrin-8X methylmutase | Cobalt-precorrin 8 + 2 H+ <=> Cobyrinate | cytosol | 5.4.1.2, 5.4.99.60 | UCB38986.1 | -
rxn06979_c0: cobyrinate:L-glutamine amido-ligase (ADP-forming) | 2 H2O + 2 ATP + 2 L-Glutamine + Cobyrinate => Cob(II)yrinate diamide + 2 ADP + 2 Phosphate + 2 L-Glutamate + 2 H+ | cytosol | 6.3.5.11 | UCB38979.1 | -
rxn07589_c0: S-adenosyl-L-methionine:precorrin-7 C15-methyltransferase (C-12-decarboxylating) | Cobalt-precorrin 7 + S-Adenosyl-L-methionine => CO2 + S-Adenosyl-homocysteine + Cobalt-precorrin 8 | cytosol | 2.1.1.196 | UCB38987.1 | -
rxn04050_c0: precorrin-6A reductase | NADPH + H+ + Cobalt-precorrin 6 <=> NADP + Cobalt-precorrin 6B | cytosol | 1.3.1.54 | UCB38989.1 | -
rxn07586_c0: cobalt-precorrin 5A acylhydrolase | H2O + Cobalt-precorrin 5 <=> Cobalt-precorrin 5B + Acetaldehyde | cytosol | 3.7.1.12 | UCB38988.1 | -
rxn00029_c0: 5-aminolevulinate hydro-lyase (adding 5-aminolevulinate and cyclizing; porphobilinogen-forming) | 2 5-Aminolevulinate => 2 H2O + H+ + Porphobilinogen | cytosol | 4.2.1.24 | - | -
rxn00060_c0: porphobilinogen:(4-[2-carboxyethyl]-3-[carboxymethyl]pyrrol-2-yl)methyltransferase (hydrolysing) | 4 Porphobilinogen + H2O => 4 NH3 + Hydroxymethylbilane | cytosol | 2.5.1.61, 4.3.1.8 | - | -
rxn02264_c0: Hydroxymethylbilane hydro-lyase(cyclizing) | Hydroxymethylbilane <=> UroporphyrinogenIII + H2O | cytosol | 4.2.1.75 | UCB40866.1 | -
rxn02287_c0: S-Adenosyl-L-methionine:uroporphyrin-III C-methyltransferase | 2 S-Adenosyl-L-methionine + UroporphyrinogenIII => 2 S-Adenosyl-homocysteine + H+ + Precorrin 2 | cytosol | 2.1.1.107 | - | -
rxn02774_c0: S-Adenosyl-L-methionine:uroporphyrin-III C-methyltransferase | Precorrin 2 + NAD => Sirohydrochlorin + NADH + 2 H+ | cytosol | 1.3.1.76 | - | -
rxn02056_c0: S-Adenosyl-L-methionine:uroporphyrin-III C-methyltransferase | Sirohydrochlorin + Fe2+ => 2 H+ + Siroheme | cytosol | 4.99.1.4 | - | -
rxn15940_c0: 7(1)-hydroxychlorophyll-a:NADP+ oxidoreductase | 7(1)-Hydroxychlorophyll a + NADP => Chlorophyll b + NADPH + H+ | cytosol | 1.1.1.294 | - | -